Pathway: Riboflavin metabolism - Dehalococcoides mccartyi 195
KEGG pathway det00740
Organism: Dehalococcoides mccartyi 195 (Prokaryotes > Bacteria > Chloroflexota > Dehalococcoides)
The steps and any description are KEGG's general ones. This genome's genes are matched to them by orthology.
Class: Metabolism > Metabolism of cofactors and vitamins

[Riboflavin biosynthesis, plants and bacteria, GTP => riboflavin/FMN/FAD (module M00125, partly present)]
Step 1: GTP => 2,5-Diamino-6-(5-phospho-D-ribosylamino)pyrimidin-4(3H)-one. GTP + 4 H2O <=> Formate + 2,5-Diamino-6-(5-phospho-D-ribosylamino)pyrimidin-4(3H)-one + 2 Orthophosphate (R00425, EC 3.5.4.25). Catalysed by 3,4-dihydroxy 2-butanone 4-phosphate synthase / GTP cyclohydrolase II: ribBA (DET1188).
Step 2: 2,5-Diamino-6-(5-phospho-D-ribosylamino)pyrimidin-4(3H)-one => 5-Amino-6-(5'-phosphoribosylamino)uracil. 2,5-Diamino-6-(5-phospho-D-ribosylamino)pyrimidin-4(3H)-one + H2O <=> 5-Amino-6-(5'-phosphoribosylamino)uracil + Ammonia (R03459, EC 3.5.4.26). Catalysed by diaminohydroxyphosphoribosylaminopyrimidine deaminase / 5-amino-6-(5-phosphoribosylamino)uracil reductase: ribD (DET1190).
Step 3: 5-Amino-6-(5'-phosphoribosylamino)uracil => 5-Amino-6-(5'-phospho-D-ribitylamino)uracil. 5-Amino-6-(5'-phospho-D-ribitylamino)uracil + NADP+ <=> 5-Amino-6-(5'-phosphoribosylamino)uracil + NADPH + H+ (R03458, EC 1.1.1.193). Catalysed by diaminohydroxyphosphoribosylaminopyrimidine deaminase / 5-amino-6-(5-phosphoribosylamino)uracil reductase: ribD.
Step 4: 5-Amino-6-(5'-phospho-D-ribitylamino)uracil => 5-Amino-6-(1-D-ribitylamino)uracil. Reaction R07280. No gene is listed for this step.
Step 5: New starting compound: D-Ribulose 5-phosphate => L-3,4-Dihydroxybutan-2-one 4-phosphate. D-Ribulose 5-phosphate <=> L-3,4-Dihydroxybutan-2-one 4-phosphate + Formate (R07281, EC 4.1.99.12). Catalysed by 3,4-dihydroxy 2-butanone 4-phosphate synthase / GTP cyclohydrolase II: ribBA.
Step 6: 5-Amino-6-(1-D-ribitylamino)uracil + L-3,4-Dihydroxybutan-2-one 4-phosphate => 6,7-Dimethyl-8-(D-ribityl)lumazine. 5-Amino-6-(1-D-ribitylamino)uracil + L-3,4-Dihydroxybutan-2-one 4-phosphate <=> 6,7-Dimethyl-8-(D-ribityl)lumazine + 2 H2O + Orthophosphate (R04457, EC 2.5.1.78). Catalysed by 6,7-dimethyl-8-ribityllumazine synthase: ribH (DET1187).
Step 7: 6,7-Dimethyl-8-(D-ribityl)lumazine => Riboflavin. 2 6,7-Dimethyl-8-(D-ribityl)lumazine <=> Riboflavin + 5-Amino-6-(1-D-ribitylamino)uracil (R00066, EC 2.5.1.9). Catalysed by riboflavin synthase: ribE (DET1189).
Step 8: Riboflavin => FMN. ATP + Riboflavin <=> ADP + FMN (R00549, EC 2.7.1.26). Catalysed by riboflavin kinase / FMN adenylyltransferase: ribF (DET0602).
Step 9: FMN => FAD. ATP + FMN <=> Diphosphate + FAD (R00161, EC 2.7.7.2). Catalysed by riboflavin kinase / FMN adenylyltransferase: ribF.

[Further reactions]
* Dimethylallyl diphosphate => Dimethylallyl phosphate. Dimethylallyl diphosphate + H2O <=> Dimethylallyl phosphate + Orthophosphate (R12896, EC 3.6.1.-). Catalysed by ADP-ribose diphosphatase: DET0456.
